E. coli iJR904 (bioasp/meneco-pp): Transport, Inner Membrane (part 2 of 2)
Organism: an organism or community that the file does not name
277 reactions.
The model file names no subsystems; reactions are grouped by the subsystem or pathway that their identifiers have in BiGG, VMH, KEGG or MetaCyc, so a group may be only a fragment of its pathway.

147. Isethionate transport via ABC system (periplasm) (ISETACabcpp)
   ATP C10H12N5O13P3 [cytosol] + H2O [cytosol] + Isethionic acid [periplasm] → ADP C10H12N5O10P2 [cytosol] + H+ [cytosol] + Isethionic acid [cytosol] + Phosphate [cytosol]

148. KDO(2)-lipid IV A transport via ABC system (periplasm) (K2L4Aabcpp)
   ATP C10H12N5O13P3 [cytosol] + H2O [cytosol] + KDO(2)-lipid IV(A) [cytosol] → ADP C10H12N5O10P2 [cytosol] + H+ [cytosol] + Phosphate [cytosol] + KDO(2)-lipid IV(A) [periplasm]

149. L-leucine transport via ABC system (periplasm) (LEUabcpp)
   ATP C10H12N5O13P3 [cytosol] + H2O [cytosol] + leu-L [periplasm] → leu-L [cytosol] + ADP C10H12N5O10P2 [cytosol] + H+ [cytosol] + Phosphate [cytosol]

150. L-Lyxose transport via proton symport (periplasm) (LYXt2pp)
   H+ [periplasm] + lyx-L [periplasm] → H+ [cytosol] + lyx-L [cytosol]

151. L-lactate reversible transport via proton symport (periplasm) (L_LACt2rpp)
   H+ [periplasm] + lac-L [periplasm] ⇌ H+ [cytosol] + lac-L [cytosol]

152. D-Malate transport via proton symport (2 H) (periplasm) (MALDt2_2pp)
   2 H+ [periplasm] + mal-D [periplasm] → 2 H+ [cytosol] + mal-D [cytosol]

153. Maltohexaose transport via ABC system (periplasm) (MALTHXabcpp)
   ATP C10H12N5O13P3 [cytosol] + H2O [cytosol] + Maltohexaose [periplasm] → Maltohexaose [cytosol] + ADP C10H12N5O10P2 [cytosol] + H+ [cytosol] + Phosphate [cytosol]

154. Maltopentaose transport via ABC system (periplasm) (MALTPTabcpp)
   ATP C10H12N5O13P3 [cytosol] + H2O [cytosol] + Maltopentaose [periplasm] → ADP C10H12N5O10P2 [cytosol] + H+ [cytosol] + Phosphate [cytosol] + Maltopentaose [cytosol]

155. Maltotriose transport via ABC system (periplasm) (MALTTRabcpp), EC 3.6.3
   ATP C10H12N5O13P3 [cytosol] + H2O [cytosol] + Maltotriose C18H32O16 [periplasm] → ADP C10H12N5O10P2 [cytosol] + Maltotriose C18H32O16 [cytosol] + H+ [cytosol] + Phosphate [cytosol]

156. Maltose transport via ABC system (periplasm) (MALTabcpp), EC 3.6.3.19
   ATP C10H12N5O13P3 [cytosol] + H2O [cytosol] + Maltose C12H22O11 [periplasm] → ADP C10H12N5O10P2 [cytosol] + H+ [cytosol] + Phosphate [cytosol] + Maltose C12H22O11 [cytosol]

157. Maltose transport via PEP:Pyr PTS (periplasm) (MALTptspp)
   Maltose C12H22O11 [periplasm] + Phosphoenolpyruvate [cytosol] → Pyruvate [cytosol] + Maltose 6'-phosphate [cytosol]

158. Malate transport via proton symport (2 H) (periplasm) (MALt2_2pp)
   2 H+ [periplasm] + mal-L [periplasm] → 2 H+ [cytosol] + mal-L [cytosol]

159. Malate transport via proton symport (3 H) (periplasm) (MALt2_3pp)
   3 H+ [periplasm] + mal-L [periplasm] → 3 H+ [cytosol] + mal-L [cytosol]

160. Mannose-6-phosphate transport via phosphate antiport (periplasm) (MAN6Pt6_2pp)
   D-Mannose 6-phosphate [periplasm] + 2 Phosphate [cytosol] → D-Mannose 6-phosphate [cytosol] + 2 Phosphate [periplasm]

161. 2-O-alpha-mannosyl-D-glycerate transport via PEP:Pyr PTS (periplasm) (MANGLYCptspp)
   2(alpha-D-Mannosyl)-D-glycerate [periplasm] + Phosphoenolpyruvate [cytosol] → Pyruvate [cytosol] + 2(alpha-D-Mannosyl-6-phosphate)-D-glycerate [cytosol]

162. D-mannose transport via PEP:Pyr PTS (periplasm) (MANptspp)
   D-Mannose [periplasm] + Phosphoenolpyruvate [cytosol] → Pyruvate [cytosol] + D-Mannose 6-phosphate [cytosol]

163. D-methionine transport via ABC system (periplasm) (METDabcpp)
   ATP C10H12N5O13P3 [cytosol] + H2O [cytosol] + met-D [periplasm] → ADP C10H12N5O10P2 [cytosol] + H+ [cytosol] + Phosphate [cytosol] + met-D [cytosol]

164. L-methionine R-oxide transport via ABC system (periplasm) (METSOX2abcpp)
   ATP C10H12N5O13P3 [cytosol] + H2O [cytosol] + metsox-R-L [periplasm] → metsox-R-L [cytosol] + ADP C10H12N5O10P2 [cytosol] + H+ [cytosol] + Phosphate [cytosol]

165. S-methylmethionine permease (periplasm) (MMETt2pp)
   H+ [periplasm] + S-Methyl-L-methionine [periplasm] → H+ [cytosol] + S-Methyl-L-methionine [cytosol]

166. Mannitol transport via PEP:Pyr PTS (periplasm) (MNLptspp)
   D-Mannitol [periplasm] + Phosphoenolpyruvate [cytosol] → Pyruvate [cytosol] + D-Mannitol 1-phosphate [cytosol]

167. Manganese (Mn+2) transport in via proton symport (periplasm) (MNt2pp)
   H+ [periplasm] + Manganese [periplasm] → H+ [cytosol] + Manganese [cytosol]

168. Methanesulfonate transport via ABC system (periplasm) (MSO3abcpp)
   ATP C10H12N5O13P3 [cytosol] + H2O [cytosol] + Methanesulfonate [periplasm] → Methanesulfonate [cytosol] + ADP C10H12N5O10P2 [cytosol] + H+ [cytosol] + Phosphate [cytosol]

169. Nicotinic acid uptake (periplasm) (NACtpp)
   Nicotinate [periplasm] → Nicotinate [cytosol]

170. NMN permease (periplasm) (NMNPtpp)
   NMN C11H14N2O8P [periplasm] → NMN C11H14N2O8P [cytosol]

171. NMN transport via NMN glycohydrolase (periplasm) (NMNt7pp), EC 3.2.2.14
   H2O [cytosol] + NMN C11H14N2O8P [periplasm] → H+ [cytosol] + Alpha-D-Ribose 5-phosphate [cytosol] + Nicotinamide [cytosol]

172. Orotate transport via proton symport (2 H) (periplasm) (OROTt2_2pp)
   2 H+ [periplasm] + Orotate C5H3N2O4 [periplasm] → 2 H+ [cytosol] + Orotate C5H3N2O4 [cytosol]

173. Phosphatidate transport via ABC system (n-C14:0, periplasm) (PA140abcpp)
   ATP C10H12N5O13P3 [cytosol] + H2O [cytosol] + 1,2-ditetradecanoyl-sn-glycerol 3-phosphate [cytosol] → 1,2-ditetradecanoyl-sn-glycerol 3-phosphate [periplasm] + ADP C10H12N5O10P2 [cytosol] + H+ [cytosol] + Phosphate [cytosol]

174. Phosphatidate transport via ABC system (n-C14:1, periplasm) (PA141abcpp)
   ATP C10H12N5O13P3 [cytosol] + H2O [cytosol] + 1,2-ditetradec-7-enoyl-sn-glycerol 3-phosphate [cytosol] → ADP C10H12N5O10P2 [cytosol] + H+ [cytosol] + 1,2-ditetradec-7-enoyl-sn-glycerol 3-phosphate [periplasm] + Phosphate [cytosol]

175. Phosphatidate transport via ABC system (n-C16:0, periplasm) (PA160abcpp)
   ATP C10H12N5O13P3 [cytosol] + H2O [cytosol] + 1,2-dihexadecanoyl-sn-glycerol 3-phosphate [cytosol] → ADP C10H12N5O10P2 [cytosol] + H+ [cytosol] + Phosphate [cytosol] + 1,2-dihexadecanoyl-sn-glycerol 3-phosphate [periplasm]

176. Phosphatidate transport via ABC system (n-C18:0, periplasm) (PA180abcpp)
   ATP C10H12N5O13P3 [cytosol] + H2O [cytosol] + 1,2-dioctadecanoyl-sn-glycerol 3-phosphate [cytosol] → ADP C10H12N5O10P2 [cytosol] + H+ [cytosol] + 1,2-dioctadecanoyl-sn-glycerol 3-phosphate [periplasm] + Phosphate [cytosol]

177. Phosphatidate transport via ABC system (n-C18:1, periplasm) (PA181abcpp)
   ATP C10H12N5O13P3 [cytosol] + H2O [cytosol] + 1,2-dioctadec-11-enoyl-sn-glycerol 3-phosphate [cytosol] → ADP C10H12N5O10P2 [cytosol] + H+ [cytosol] + 1,2-dioctadec-11-enoyl-sn-glycerol 3-phosphate [periplasm] + Phosphate [cytosol]

178. Phenylacetaldehyde reversible transport via proton symport (periplasm) (PACALDt2rpp)
   H+ [periplasm] + Phenylacetaldehyde [periplasm] ⇌ H+ [cytosol] + Phenylacetaldehyde [cytosol]

179. Phosphatidylethanolamine transport via ABC system (n-C12:0, periplasm) (PE120abcpp)
   ATP C10H12N5O13P3 [cytosol] + H2O [cytosol] + Phosphatidylethanolamine (didodecanoyl, n-C12:0) [cytosol] → ADP C10H12N5O10P2 [cytosol] + H+ [cytosol] + Phosphate [cytosol] + Phosphatidylethanolamine (didodecanoyl, n-C12:0) [periplasm]

180. Phosphatidylethanolamine transport via ABC system (n-C14:0, periplasm) (PE140abcpp)
   ATP C10H12N5O13P3 [cytosol] + H2O [cytosol] + Phosphatidylethanolamine (ditetradecanoyl, n-C14:0) [cytosol] → ADP C10H12N5O10P2 [cytosol] + H+ [cytosol] + Phosphatidylethanolamine (ditetradecanoyl, n-C14:0) [periplasm] + Phosphate [cytosol]

181. Phosphatidylethanolamine transport via ABC system (n-C14:1, periplasm) (PE141abcpp)
   ATP C10H12N5O13P3 [cytosol] + H2O [cytosol] + Phosphatidylethanolamine (ditetradec-7-enoyl, n-C14:1) [cytosol] → ADP C10H12N5O10P2 [cytosol] + H+ [cytosol] + Phosphate [cytosol] + Phosphatidylethanolamine (ditetradec-7-enoyl, n-C14:1) [periplasm]

182. Phosphatidylethanolamine transport via ABC system (n-C16:0, periplasm) (PE160abcpp)
   ATP C10H12N5O13P3 [cytosol] + H2O [cytosol] + Phosphatidylethanolamine (dihexadecanoyl, n-C16:0) [cytosol] → ADP C10H12N5O10P2 [cytosol] + H+ [cytosol] + Phosphate [cytosol] + Phosphatidylethanolamine (dihexadecanoyl, n-C16:0) [periplasm]

183. Phosphatidylethanolamine transport via ABC system (n-C16:1, periplasm) (PE161abcpp)
   ATP C10H12N5O13P3 [cytosol] + H2O [cytosol] + Phosphatidylethanolamine (dihexadec-9enoyl, n-C16:1) [cytosol] → ADP C10H12N5O10P2 [cytosol] + H+ [cytosol] + Phosphate [cytosol] + Phosphatidylethanolamine (dihexadec-9enoyl, n-C16:1) [periplasm]

184. Phosphatidylethanolamine transport via ABC system (n-C18:0, periplasm) (PE180abcpp)
   ATP C10H12N5O13P3 [cytosol] + H2O [cytosol] + Phosphatidylethanolamine (dioctadecanoyl, n-C18:0) [cytosol] → Phosphatidylethanolamine (dioctadecanoyl, n-C18:0) [periplasm] + ADP C10H12N5O10P2 [cytosol] + H+ [cytosol] + Phosphate [cytosol]

185. Phosphatidylethanolamine transport via ABC system (n-C18:1, periplasm) (PE181abcpp)
   ATP C10H12N5O13P3 [cytosol] + H2O [cytosol] + Phosphatidylethanolamine (dioctadec-11-enoyl, n-C18:1) [cytosol] → ADP C10H12N5O10P2 [cytosol] + H+ [cytosol] + Phosphatidylethanolamine (dioctadec-11-enoyl, n-C18:1) [periplasm] + Phosphate [cytosol]

186. Phosphatidylglycerol transport via ABC system (n-C12:0, periplasm) (PG120abcpp)
   ATP C10H12N5O13P3 [cytosol] + H2O [cytosol] + Phosphatidylglycerol (didodecanoyl, n-C12:0) [cytosol] → ADP C10H12N5O10P2 [cytosol] + H+ [cytosol] + Phosphatidylglycerol (didodecanoyl, n-C12:0) [periplasm] + Phosphate [cytosol]

187. Phosphatidylglycerol transport via ABC system (n-C14:0, periplasm) (PG140abcpp)
   ATP C10H12N5O13P3 [cytosol] + H2O [cytosol] + Phosphatidylglycerol (ditetradecanoyl, n-C14:0) [cytosol] → Phosphatidylglycerol (ditetradecanoyl, n-C14:0) [periplasm] + ADP C10H12N5O10P2 [cytosol] + H+ [cytosol] + Phosphate [cytosol]

188. Phosphatidylglycerol transport via ABC system (n-C16:0, periplasm) (PG160abcpp)
   ATP C10H12N5O13P3 [cytosol] + H2O [cytosol] + Phosphatidylglycerol (dihexadecanoyl, n-C16:0) [cytosol] → ADP C10H12N5O10P2 [cytosol] + H+ [cytosol] + Phosphate [cytosol] + Phosphatidylglycerol (dihexadecanoyl, n-C16:0) [periplasm]

189. Phosphatidylglycerol transport via ABC system (n-C16:1, periplasm) (PG161abcpp)
   ATP C10H12N5O13P3 [cytosol] + H2O [cytosol] + Phosphatidylglycerol (dihexadec-9-enoyl, n-C16:1) [cytosol] → Phosphatidylglycerol (dihexadec-9-enoyl, n-C16:1) [periplasm] + ADP C10H12N5O10P2 [cytosol] + H+ [cytosol] + Phosphate [cytosol]

190. Phosphatidylglycerol transport via ABC system (n-C18:1, periplasm) (PG181abcpp)
   ATP C10H12N5O13P3 [cytosol] + H2O [cytosol] + Phosphatidylglycerol (dioctadec-11-enoyl, n-C18:1) [cytosol] → ADP C10H12N5O10P2 [cytosol] + Phosphatidylglycerol (dioctadec-11-enoyl, n-C18:1) [periplasm] + H+ [cytosol] + Phosphate [cytosol]

191. Phosphatidylglycerophosphate transport via ABC system (n-C12:0, periplasm) (PGP120abcpp)
   ATP C10H12N5O13P3 [cytosol] + H2O [cytosol] + Phosphatidylglycerophosphate (didodecanoyl, n-C12:0) [cytosol] → Phosphatidylglycerophosphate (didodecanoyl, n-C12:0) [periplasm] + ADP C10H12N5O10P2 [cytosol] + H+ [cytosol] + Phosphate [cytosol]

192. Phosphatidylglycerophosphate transport via ABC system (n-C14:0, periplasm) (PGP140abcpp)
   ATP C10H12N5O13P3 [cytosol] + H2O [cytosol] + Phosphatidylglycerophosphate (ditetradecanoyl, n-C14:0) [cytosol] → ADP C10H12N5O10P2 [cytosol] + H+ [cytosol] + Phosphatidylglycerophosphate (ditetradecanoyl, n-C14:0) [periplasm] + Phosphate [cytosol]

193. Phosphatidylglycerophosphate transport via ABC system (n-C14:1, periplasm) (PGP141abcpp)
   ATP C10H12N5O13P3 [cytosol] + H2O [cytosol] + Phosphatidylglycerophosphate (ditetradec-7-enoyl, n-C14:1) [cytosol] → Phosphatidylglycerophosphate (ditetradec-7-enoyl, n-C14:1) [periplasm] + ADP C10H12N5O10P2 [cytosol] + H+ [cytosol] + Phosphate [cytosol]

194. Phosphatidylglycerophosphate transport via ABC system (n-C16:0, periplasm) (PGP160abcpp)
   ATP C10H12N5O13P3 [cytosol] + H2O [cytosol] + Phosphatidylglycerophosphate (dihexadecanoyl, n-C16:0) [cytosol] → ADP C10H12N5O10P2 [cytosol] + Phosphatidylglycerophosphate (dihexadecanoyl, n-C16:0) [periplasm] + H+ [cytosol] + Phosphate [cytosol]

195. Phosphatidylglycerophosphate transport via ABC system (n-C16:1, periplasm) (PGP161abcpp)
   ATP C10H12N5O13P3 [cytosol] + H2O [cytosol] + Phosphatidylglycerophosphate (dihexadec-9-enoyl, n-C16:1) [cytosol] → ADP C10H12N5O10P2 [cytosol] + H+ [cytosol] + Phosphatidylglycerophosphate (dihexadec-9-enoyl, n-C16:1) [periplasm] + Phosphate [cytosol]

196. Phosphatidylglycerophosphate transport via ABC system (n-C18:0, periplasm) (PGP180abcpp)
   ATP C10H12N5O13P3 [cytosol] + H2O [cytosol] + Phosphatidylglycerophosphate (dioctadecanoyl, n-C18:0) [cytosol] → ADP C10H12N5O10P2 [cytosol] + Phosphatidylglycerophosphate (dioctadecanoyl, n-C18:0) [periplasm] + H+ [cytosol] + Phosphate [cytosol]

197. Phosphatidylglycerophosphate transport via ABC system (n-C18:1, periplasm) (PGP181abcpp)
   ATP C10H12N5O13P3 [cytosol] + H2O [cytosol] + Phosphatidylglycerophosphate (dioctadec-11-enoyl, n-C18:1) [cytosol] → ADP C10H12N5O10P2 [cytosol] + H+ [cytosol] + Phosphatidylglycerophosphate (dioctadec-11-enoyl, n-C18:1) [periplasm] + Phosphate [cytosol]

198. Protoheme transport via ABC system (periplasm) (PHEMEabcpp), EC 3.6.3.41
   ATP C10H12N5O13P3 [cytosol] + H2O [cytosol] + Protoheme C34H30FeN4O4 [cytosol] → ADP C10H12N5O10P2 [cytosol] + H+ [cytosol] + Protoheme C34H30FeN4O4 [periplasm] + Phosphate [cytosol]

199. L-phenylalanine reversible transport via proton symport (periplasm) (PHEt2rpp)
   H+ [periplasm] + phe-L [periplasm] ⇌ H+ [cytosol] + phe-L [cytosol]

200. Pantothenate sodium symporter (periplasm) (PNTOt4pp)
   Sodium [periplasm] + (R)-Pantothenate [periplasm] → Sodium [cytosol] + (R)-Pantothenate [cytosol]

201. Propanal transport via channel (periplasm) (PPALtpp)
   Propanal [cytosol] ⇌ Propanal [periplasm]

202. Na+/Propionate symporter (periplasm) (PPAt4pp)
   Sodium [periplasm] + Propionate (n-C3:0) [periplasm] → Sodium [cytosol] + Propionate (n-C3:0) [cytosol]

203. 3-phenylpropionate transport via proton symport, reversible (periplasm) (PPPNt2rpp)
   H+ [periplasm] + Phenylpropanoate [periplasm] ⇌ H+ [cytosol] + Phenylpropanoate [cytosol]

204. L-Prolinylglycine (Pro-Gly) transport via ABC system (periplasm) (PROGLYabcpp)
   ATP C10H12N5O13P3 [cytosol] + H2O [cytosol] + L-Prolinylglycine [periplasm] → ADP C10H12N5O10P2 [cytosol] + H+ [cytosol] + Phosphate [cytosol] + L-Prolinylglycine [cytosol]

205. L-proline transport via ABC system (periplasm) (PROabcpp)
   ATP C10H12N5O13P3 [cytosol] + H2O [cytosol] + pro-L [periplasm] → ADP C10H12N5O10P2 [cytosol] + pro-L [cytosol] + H+ [cytosol] + Phosphate [cytosol]

206. L-proline reversible transport via proton symport (periplasm) (PROt2rpp)
   H+ [periplasm] + pro-L [periplasm] ⇌ pro-L [cytosol] + H+ [cytosol]

207. Na+/Proline-L symporter (periplasm) (PROt4pp)
   Sodium [periplasm] + pro-L [periplasm] → pro-L [cytosol] + Sodium [cytosol]

208. Psicoselysine transport via proton symport (periplasm) (PSCLYSt2pp)
   H+ [periplasm] + Psicoselysine [periplasm] → Psicoselysine [cytosol] + H+ [cytosol]

209. Putrescine transport via ABC system (periplasm) (PTRCabcpp), EC 3.6.3.31
   ATP C10H12N5O13P3 [cytosol] + H2O [cytosol] + Putrescine [periplasm] → Putrescine [cytosol] + ADP C10H12N5O10P2 [cytosol] + H+ [cytosol] + Phosphate [cytosol]

210. Putrescine/ornithine antiporter (periplasm) (PTRCORNt7pp)
   Ornithine [cytosol] + Putrescine [periplasm] ⇌ Putrescine [cytosol] + Ornithine [periplasm]

211. Arginine/ornithine antiporter (periplasm) (ARGORNt7pp)
   arg-L [periplasm] + Ornithine [cytosol] ⇌ Ornithine [periplasm] + arg-L [cytosol]

212. Arginine/agmatine antiport (periplasm) (ARGAGMt7pp)
   Agmatine [cytosol] + arg-L [periplasm] ⇌ arg-L [cytosol] + Agmatine [periplasm]

213. L-arginine transport out via proton antiport (cytoplasm to periplasm) (ARGt3pp)
   arg-L [cytosol] + H+ [periplasm] → H+ [cytosol] + arg-L [periplasm]

214. L-arginine transport via ABC system (periplasm) (ARGabcpp), EC 3.6.3.21
   arg-L [periplasm] + ATP C10H12N5O13P3 [cytosol] + H2O [cytosol] → ADP C10H12N5O10P2 [cytosol] + H+ [cytosol] + arg-L [cytosol] + Phosphate [cytosol]

215. Ornithine transport via ABC system (periplasm) (ORNabcpp), EC 3.6.3.21
   ATP C10H12N5O13P3 [cytosol] + H2O [cytosol] + Ornithine [periplasm] → ADP C10H12N5O10P2 [cytosol] + H+ [cytosol] + Phosphate [cytosol] + Ornithine [cytosol]

216. Putrescine transport in via proton symport (PTRCt2pp)
   H+ [periplasm] + Putrescine [periplasm] → Putrescine [cytosol] + H+ [cytosol]

217. D-ribose transport via ABC system (periplasm) (RIBabcpp), EC 3.6.3.17
   ATP C10H12N5O13P3 [cytosol] + H2O [cytosol] + rib-D [periplasm] → ADP C10H12N5O10P2 [cytosol] + H+ [cytosol] + rib-D [cytosol] + Phosphate [cytosol]

218. L-rhamnose transport via proton symport (periplasm) (RMNtpp)
   H+ [periplasm] + L-Rhamnose [periplasm] → H+ [cytosol] + L-Rhamnose [cytosol]

219. D-sorbitol transport via PEP:Pyr PTS (periplasm) (SBTptspp)
   Phosphoenolpyruvate [cytosol] + sbt-D [periplasm] → D-Sorbitol 6-phosphate [cytosol] + Pyruvate [cytosol]

220. L-serine reversible transport via proton symport (periplasm) (SERt2rpp)
   H+ [periplasm] + ser-L [periplasm] ⇌ H+ [cytosol] + ser-L [cytosol]

221. L-serine via sodium symport (periplasm) (SERt4pp)
   Sodium [periplasm] + ser-L [periplasm] → Sodium [cytosol] + ser-L [cytosol]

222. Shikimate transport in via proton symport (periplasm) (SKMt2pp)
   H+ [periplasm] + Shikimate [periplasm] → Shikimate [cytosol] + H+ [cytosol]

223. Spermidine transport via ABC system (periplasm) (SPMDabcpp), EC 3.6.3.31
   ATP C10H12N5O13P3 [cytosol] + H2O [cytosol] + Spermidine [periplasm] → ADP C10H12N5O10P2 [cytosol] + H+ [cytosol] + Spermidine [cytosol] + Phosphate [cytosol]

224. Sucrose transport via PEP:Pyr  (periplasm) (SUCptspp)
   Phosphoenolpyruvate [cytosol] + Sucrose C12H22O11 [periplasm] → Pyruvate [cytosol] + Sucrose 6-phosphate [cytosol]

225. Sulfoacetate transport via ABC system (periplasm) (SULFACabcpp)
   ATP C10H12N5O13P3 [cytosol] + H2O [cytosol] + Sulfoacetate [periplasm] → ADP C10H12N5O10P2 [cytosol] + H+ [cytosol] + Phosphate [cytosol] + Sulfoacetate [cytosol]

226. Taurine transport via ABC system (periplasm) (TAURabcpp), EC 3.6.3.36
   ATP C10H12N5O13P3 [cytosol] + H2O [cytosol] + Taurine C2H7NO3S [periplasm] → ADP C10H12N5O10P2 [cytosol] + H+ [cytosol] + Taurine C2H7NO3S [cytosol] + Phosphate [cytosol]

227. Thiol:disulfide reductase (DsbC) (TDSR1)
   Protein disulfide isomerase II (oxidized) [periplasm] + Fused thiol:disulfide interchange protein (reduced) [cytosol] → Fused thiol:disulfide interchange protein (oxidized) [cytosol] + Protein disulfide isomerase II (reduced) [periplasm]

228. Thiol:disulfide reductase (DsbG) (TDSR2)
   Fused thiol:disulfide interchange protein (reduced) [cytosol] + Periplasmic disulfide isomerase/thiol-disulphide oxidase (oxidized) [periplasm] → Fused thiol:disulfide interchange protein (oxidized) [cytosol] + Periplasmic disulfide isomerase/thiol-disulphide oxidase (reduced) [periplasm]

229. Thymidine transport in via proton symport (periplasm) (THMDt2pp)
   H+ [periplasm] + Thymidine C10H14N2O5 [periplasm] → Thymidine C10H14N2O5 [cytosol] + H+ [cytosol]

230. Thiamine transport via ABC system (periplasm) (THMabcpp)
   ATP C10H12N5O13P3 [cytosol] + H2O [cytosol] + Thiamin [periplasm] → ADP C10H12N5O10P2 [cytosol] + H+ [cytosol] + Thiamin [cytosol] + Phosphate [cytosol]

231. Thymine transport out via proton antiport (periplasm) (THYMt3pp)
   H+ [periplasm] + Thymine C5H6N2O2 [cytosol] → Thymine C5H6N2O2 [periplasm] + H+ [cytosol]

232. Trehalose transport via PEP:Pyr PTS (periplasm) (TREptspp), EC 2.7.1.69
   Phosphoenolpyruvate [cytosol] + Trehalose [periplasm] → Alpha,alpha'-Trehalose 6-phosphate [cytosol] + Pyruvate [cytosol]

233. L-tryptophan reversible transport via proton symport (periplasm) (TRPt2rpp)
   H+ [periplasm] + trp-L [periplasm] ⇌ trp-L [cytosol] + H+ [cytosol]

234. L-tyrosine reversible transport via proton symport (periplasm) (TYRt2rpp)
   H+ [periplasm] + tyr-L [periplasm] ⇌ tyr-L [cytosol] + H+ [cytosol]

235. Uracil transport in via proton symport (periplasm) (URAt2pp)
   H+ [periplasm] + Uracil [periplasm] → H+ [cytosol] + Uracil [cytosol]

236. Urea transport via facilitate diffusion (periplasm) (UREAtpp)
   Urea CH4N2O [periplasm] ⇌ Urea CH4N2O [cytosol]

237. Uridine transport in via proton symport (periplasm) (URIt2pp)
   H+ [periplasm] + Uridine [periplasm] → H+ [cytosol] + Uridine [cytosol]

238. L-valine transport via ABC system (periplasm) (VALabcpp)
   ATP C10H12N5O13P3 [cytosol] + H2O [cytosol] + val-L [periplasm] → ADP C10H12N5O10P2 [cytosol] + H+ [cytosol] + val-L [cytosol] + Phosphate [cytosol]

239. L-valine reversible transport via proton symport (periplasm) (VALt2rpp)
   H+ [periplasm] + val-L [periplasm] ⇌ H+ [cytosol] + val-L [cytosol]

240. Xanthine transport in via proton symport (periplasm) (XANt2pp)
   H+ [periplasm] + Xanthine [periplasm] → H+ [cytosol] + Xanthine [cytosol]

241. Xanthine reversible transport (periplasm) (XANtpp)
   Xanthine [periplasm] ⇌ Xanthine [cytosol]

242. Xanthosine transport via proton symport (periplasm) (XTSNt2rpp)
   H+ [periplasm] + Xanthosine [periplasm] ⇌ H+ [cytosol] + Xanthosine [cytosol]

243. L-xylulose transport in via proton symport (periplasm) (XYLUt2pp)
   H+ [periplasm] + xylu-L [periplasm] → H+ [cytosol] + xylu-L [cytosol]

244. D-xylose transport via ABC system (periplasm) (XYLabcpp)
   ATP C10H12N5O13P3 [cytosol] + H2O [cytosol] + xyl-D [periplasm] → ADP C10H12N5O10P2 [cytosol] + H+ [cytosol] + xyl-D [cytosol] + Phosphate [cytosol]

245. D-xylose transport in via proton symport (periplasm) (XYLt2pp)
   H+ [periplasm] + xyl-D [periplasm] → H+ [cytosol] + xyl-D [cytosol]

246. L-arabinose transport via ABC system (periplasm) (ARBabcpp), EC 3.6.3.17
   arab-L [periplasm] + ATP C10H12N5O13P3 [cytosol] + H2O [cytosol] → ADP C10H12N5O10P2 [cytosol] + H+ [cytosol] + Phosphate [cytosol] + arab-L [cytosol]

247. L-arabinose transport via proton symport (periplasm) (ARBt2rpp)
   arab-L [periplasm] + H+ [periplasm] ⇌ H+ [cytosol] + arab-L [cytosol]

248. L-arabinose transport via proton antiport (periplasm) (ARBt3ipp)
   arab-L [cytosol] + H+ [periplasm] → arab-L [periplasm] + H+ [cytosol]

249. Lysine/Cadaverine antiporter (periplasm) (CADVtpp)
   1,5-Diaminopentane [cytosol] + H+ [periplasm] + lys-L [periplasm] → H+ [cytosol] + 1,5-Diaminopentane [periplasm] + lys-L [cytosol]

250. L-lysine transport out via proton antiport (cytoplasm to periplasm) (LYSt3pp)
   H+ [periplasm] + lys-L [cytosol] → H+ [cytosol] + lys-L [periplasm]

251. L-lysine transport via ABC system (periplasm) (LYSabcpp), EC 3.6.3.21
   ATP C10H12N5O13P3 [cytosol] + H2O [cytosol] + lys-L [periplasm] → ADP C10H12N5O10P2 [cytosol] + H+ [cytosol] + Phosphate [cytosol] + lys-L [cytosol]

252. L-lysine transport in via proton symport (periplasm) (LYSt2pp)
   H+ [periplasm] + lys-L [periplasm] → H+ [cytosol] + lys-L [cytosol]

253. Citrate transport via succinate antiport (periplasm) (CITt7pp)
   Citrate [periplasm] + Succinate [cytosol] → Succinate [periplasm] + Citrate [cytosol]

254. Succinate transport via proton symport (2 H) (periplasm) (SUCCt2_2pp)
   2 H+ [periplasm] + Succinate [periplasm] → Succinate [cytosol] + 2 H+ [cytosol]

255. Succinate:fumarate antiporter (periplasm) (SUCFUMtpp)
   Fumarate [periplasm] + Succinate [cytosol] ⇌ Succinate [periplasm] + Fumarate [cytosol]

256. Succintate transport via proton symport (3 H) (periplasm) (SUCCt2_3pp)
   3 H+ [periplasm] + Succinate [periplasm] → Succinate [cytosol] + 3 H+ [cytosol]

257. Tartrate/succinate antiporter (periplasm) (TARTRt7pp)
   Succinate [cytosol] + tartr-L [periplasm] ⇌ tartr-L [cytosol] + Succinate [periplasm]

258. D-carnitine transport via ABC system (periplasm) (CRNDabcpp)
   ATP C10H12N5O13P3 [cytosol] + crn-D [periplasm] + H2O [cytosol] → ADP C10H12N5O10P2 [cytosol] + H+ [cytosol] + crn-D [cytosol] + Phosphate [cytosol]

259. D-carnitine outward transport (H+ antiport) (CRNDt2rpp)
   crn-D [periplasm] + H+ [periplasm] ⇌ H+ [cytosol] + crn-D [cytosol]

260. L-carnitine/D-carnitine antiporter (periplasm) (CRNt8pp)
   crn-D [cytosol] + L-Carnitine [periplasm] → crn-D [periplasm] + L-Carnitine [cytosol]

261. L-cysteine export via ABC system (cytoplasm to periplasm) (CYSabc2pp), EC 3.6.3.21
   ATP C10H12N5O13P3 [cytosol] + cys-L [cytosol] + H2O [cytosol] → ADP C10H12N5O10P2 [cytosol] + H+ [cytosol] + cys-L [periplasm] + Phosphate [cytosol]

262. L-cysteine uptake via ABC system (periplasm) (CYSabcpp), EC 3.6.3.21
   ATP C10H12N5O13P3 [cytosol] + cys-L [periplasm] + H2O [cytosol] → ADP C10H12N5O10P2 [cytosol] + H+ [cytosol] + cys-L [cytosol] + Phosphate [cytosol]

263. L-cysteine export via facilitated transport (CYStpp)
   cys-L [cytosol] → cys-L [periplasm]

264. Formate transport via proton symport (uptake only, periplasm) (FORt2pp)
   Formate [periplasm] + H+ [periplasm] → H+ [cytosol] + Formate [cytosol]

265. Formate transport via diffusion (cytoplasm to periplasm) (FORtppi)
   Formate [cytosol] → Formate [periplasm]

266. Glutathione export via ABC system (cytoplasm to periplasm) (GTHRDabc2pp)
   ATP C10H12N5O13P3 [cytosol] + Reduced glutathione [cytosol] + H2O [cytosol] → ADP C10H12N5O10P2 [cytosol] + H+ [cytosol] + Phosphate [cytosol] + Reduced glutathione [periplasm]

267. Reduced glutathione via ABC system (periplasm) (GTHRDabcpp)
   ATP C10H12N5O13P3 [cytosol] + Reduced glutathione [periplasm] + H2O [cytosol] → Reduced glutathione [cytosol] + ADP C10H12N5O10P2 [cytosol] + H+ [cytosol] + Phosphate [cytosol]

268. Indole transport via proton symport, irreversible (periplasm) (INDOLEt2pp)
   H+ [cytosol] + Indole [cytosol] → Indole [periplasm] + H+ [periplasm]

269. Indole transport via proton symport, reversible (periplasm) (INDOLEt2rpp)
   H+ [periplasm] + Indole [periplasm] ⇌ Indole [cytosol] + H+ [cytosol]

270. Lactose transport via proton aniport (periplasm) (LCTSt3ipp)
   H+ [periplasm] + Lactose C12H22O11 [cytosol] → H+ [cytosol] + Lactose C12H22O11 [periplasm]

271. Lactose transport via proton symport (periplasm) (LCTStpp)
   H+ [periplasm] + Lactose C12H22O11 [periplasm] ⇌ H+ [cytosol] + Lactose C12H22O11 [cytosol]

272. Melibiose transport in via symport (periplasm) (MELIBt2pp)
   H+ [periplasm] + Melibiose C12H22O11 [periplasm] → H+ [cytosol] + Melibiose C12H22O11 [cytosol]

273. Melibiose transport in via antiport (periplasm) (MELIBt3ipp)
   H+ [periplasm] + Melibiose C12H22O11 [cytosol] → H+ [cytosol] + Melibiose C12H22O11 [periplasm]

274. L-threonine transport via ABC system (periplasm) (THRabcpp)
   ATP C10H12N5O13P3 [cytosol] + H2O [cytosol] + thr-L [periplasm] → ADP C10H12N5O10P2 [cytosol] + thr-L [cytosol] + H+ [cytosol] + Phosphate [cytosol]

275. L-threonine efflux transport via proton antiport (periplasm) (THRt2pp)
   H+ [periplasm] + thr-L [cytosol] → H+ [cytosol] + thr-L [periplasm]

276. L-threonine reversible transport via proton symport (periplasm) (THRt2rpp)
   H+ [periplasm] + thr-L [periplasm] ⇌ thr-L [cytosol] + H+ [cytosol]

277. L-threonine  via sodium symport (periplasm) (THRt4pp)
   Sodium [periplasm] + thr-L [periplasm] → thr-L [cytosol] + Sodium [cytosol]